Path2Models BMID000000141178: Biosynthesis of ansamycins
Organism: Lactobacillus acidophilus (strain ATCC 700396 / NCK56 / N2 / NCFM)
1 reaction and 2 genes.
The model assigns no subsystems; reactions are grouped by the KEGG pathway of their KEGG reaction, so a group may be only a fragment of its pathway. Arrows are two-way because the pipeline did not curate directions.

1. sedoheptulose-7-phosphate:D-glyceraldehyde-3-phosphate glycolaldehydetransferase (MNXR60191_i), EC 2.2.1.-, 2.2.1.1
   sedoheptulose 7-phosphate(2-) + 1-deoxy-1-imino-D-erythrose 4-phosphate ⇌ 3-amino-3-deoxy-D-fructose 6-phosphate + D-ribose 5-phosphate  (intracellular)
   Genes: LBA1489 or LBA1490